blankName (saracardoso/Metabolic_Models): Peptide metabolism (part 2 of 2)
Organism: Homo sapiens
242 reactions.

reaction | equation | compartment | EC | gene rule | PMID
Metabolism (Formation/Degradation) of LysCysHis | 2 H2O + Lysyl-Cysteinyl-Histidine => cysteine + histidine + lysine | cytosol | - | - | - Closed in the default model.
Metabolism (Formation/Degradation) of LysGlnPhe | 2 H2O + Lysyl-Glutaminyl-Phenylalanine => glutamine + lysine + phenylalanine | cytosol | - | - | - Closed in the default model.
Metabolism (Formation/Degradation) of LysGluGlu | 2 H2O + Lysyl-Glutamyl-Glutamate => 2 glutamate + lysine | cytosol | - | - | - Closed in the default model.
Metabolism (Formation/Degradation) of LysLysLys | 2 H2O + Lysyl-Lysyl-Lysine => 3 lysine | cytosol | - | - | - Closed in the default model.
Metabolism (Formation/Degradation) of LysPheIle | 2 H2O + Lysyl-Phenylalanyl-Isoleucine => isoleucine + lysine + phenylalanine | cytosol | - | - | - Closed in the default model.
Metabolism (Formation/Degradation) of LysTrpArg | 2 H2O + Lysyl-Tryptophanyl-Arginine => arginine + lysine + tryptophan | cytosol | - | - | - Closed in the default model.
Metabolism (Formation/Degradation) of LystyrIle | 2 H2O + Lysyl-Tyrosyl-Isoleucine => isoleucine + lysine + tyrosine | cytosol | - | - | - Closed in the default model.
Metabolism (Formation/Degradation) of LysValPhe | 2 H2O + Lysyl-Valyl-Phenylalanine => lysine + phenylalanine + valine | cytosol | - | - | - Closed in the default model.
Metabolism (Formation/Degradation) of LysValTrp | 2 H2O + Lysyl-Valyl-Tryptophan => lysine + tryptophan + valine | cytosol | - | - | - Closed in the default model.
Metabolism (Formation/Degradation) of MetArgLeu | 2 H2O + Methionyl-Arginyl-Leucine => arginine + leucine + methionine | cytosol | - | - | - Closed in the default model.
Metabolism (Formation/Degradation) of MetAsntyr | 2 H2O + Methionyl-Asparaginyl-Tyrosine => asparagine + methionine + tyrosine | cytosol | - | - | - Closed in the default model.
Metabolism (Formation/Degradation) of MetGlntyr | 2 H2O + Methionyl-Glutaminyl-Tyrosine => glutamine + methionine + tyrosine | cytosol | - | - | - Closed in the default model.
Metabolism (Formation/Degradation) of MetGlyArg | 2 H2O + Methionyl-Glycyl-Arginine => arginine + glycine + methionine | cytosol | - | - | - Closed in the default model.
Metabolism (Formation/Degradation) of MetHisLys | 2 H2O + Methionyl-Histidyl-Lysine => histidine + lysine + methionine | cytosol | - | - | - Closed in the default model.
Metabolism (Formation/Degradation) of MetMetIle | 2 H2O + Methionyl-Methionyl-Isoleucine => isoleucine + 2 methionine | cytosol | - | - | - Closed in the default model.
Metabolism (Formation/Degradation) of MetPheArg | 2 H2O + Methionyl-Phenylalanyl-Arginine => arginine + methionine + phenylalanine | cytosol | - | - | - Closed in the default model.
Metabolism (Formation/Degradation) of MetTrpPhe | 2 H2O + Methionyl-Tryptophanyl-Phenylalanine => methionine + phenylalanine + tryptophan | cytosol | - | - | - Closed in the default model.
Metabolism (Formation/Degradation) of PheAsnMet | 2 H2O + Phenylalanyl-Asparaginyl-Methionine => asparagine + methionine + phenylalanine | cytosol | - | - | - Closed in the default model.
Metabolism (Formation/Degradation) of PheAsp | H2O + Phenylalanyl-Aspartate => aspartate + phenylalanine | cytosol | - | - | - Closed in the default model.
Metabolism (Formation/Degradation) of PheGlnPhe | 2 H2O + Phenylalanyl-Glutaminyl-Phenylalanine => glutamine + 2 phenylalanine | cytosol | - | - | - Closed in the default model.
Metabolism (Formation/Degradation) of PheLeu | H2O + Phenylalanyl-Leucine => leucine + phenylalanine | cytosol | - | - | - Closed in the default model.
Metabolism (Formation/Degradation) of PheLeuAsp | 2 H2O + Phenylalanyl-Leucyl-Aspartate => aspartate + leucine + phenylalanine | cytosol | - | - | - Closed in the default model.
Metabolism (Formation/Degradation) of PheLeuHis | 2 H2O + Phenylalanyl-Leucyl-Histidine => histidine + leucine + phenylalanine | cytosol | - | - | - Closed in the default model.
Metabolism (Formation/Degradation) of PheLysAla | 2 H2O + Phenylalanyl-Lysyl-Alanine => alanine + lysine + phenylalanine | cytosol | - | - | - Closed in the default model.
Metabolism (Formation/Degradation) of PheLysPro | 2 H2O + Phenylalanyl-Lysyl-Proline => lysine + phenylalanine + proline | cytosol | - | - | - Closed in the default model.
Metabolism (Formation/Degradation) of PhePhe | H2O + Phenylalanyl-Phenylalanine => 2 phenylalanine | cytosol | - | - | - Closed in the default model.
Metabolism (Formation/Degradation) of PhePheAsn | 2 H2O + Phenylalanyl-Phenylalaninyl-Asparagine => asparagine + 2 phenylalanine | cytosol | - | - | - Closed in the default model.
Metabolism (Formation/Degradation) of PhePheThr | 2 H2O + Phenylalanyl-Phenylalaninyl-Threonine => 2 phenylalanine + threonine | cytosol | - | - | - Closed in the default model.
Metabolism (Formation/Degradation) of PheProArg | 2 H2O + Phenylalanyl-Prolyl-Arginine => arginine + phenylalanine + proline | cytosol | - | - | - Closed in the default model.
Metabolism (Formation/Degradation) of PheSerTrp | 2 H2O + Phenylalanyl-Seryl-Tryptophan => phenylalanine + serine + tryptophan | cytosol | - | - | - Closed in the default model.
Metabolism (Formation/Degradation) of PheThrLys | 2 H2O + Phenylalanyl-Threonyl-Lysine => lysine + phenylalanine + threonine | cytosol | - | - | - Closed in the default model.
Metabolism (Formation/Degradation) of PheTrpLeu | 2 H2O + Phenylalanyl-Tryptophanyl-Leucine => leucine + phenylalanine + tryptophan | cytosol | - | - | - Closed in the default model.
Metabolism (Formation/Degradation) of Phetyr | H2O + Phenylalanyl-Tyrosine => phenylalanine + tyrosine | cytosol | - | - | - Closed in the default model.
Metabolism (Formation/Degradation) of PhetyrGln | 2 H2O + Phenylalanyl-Tyrosinyl-Glutamine => glutamine + phenylalanine + tyrosine | cytosol | - | - | - Closed in the default model.
Metabolism (Formation/Degradation) of PhetyrLys | 2 H2O + Phenylalanyl-Tyrosinyl-Lysine => lysine + phenylalanine + tyrosine | cytosol | - | - | - Closed in the default model.
Metabolism (Formation/Degradation) of ProArgAsp | 2 H2O + Prolyl-Arginyl-Aspartate => arginine + aspartate + proline | cytosol | - | - | - Closed in the default model.
Metabolism (Formation/Degradation) of ProArgCys | 2 H2O + Prolyl-Arginyl-Cysteine => arginine + cysteine + proline | cytosol | - | - | - Closed in the default model.
Metabolism (Formation/Degradation) of ProAsnCys | 2 H2O + Prolyl-Asparaginyl-Cysteine => asparagine + cysteine + proline | cytosol | - | - | - Closed in the default model.
Metabolism (Formation/Degradation) of ProCys | H2O + Prolyl-Cysteine => cysteine + proline | cytosol | - | - | - Closed in the default model.
Metabolism (Formation/Degradation) of ProGlnPro | 2 H2O + Prolyl-Glutaminyl-Proline => glutamine + 2 proline | cytosol | - | - | - Closed in the default model.
Metabolism (Formation/Degradation) of ProGluLys | 2 H2O + Prolyl-Glutamatsyl-Lysine => glutamate + lysine + proline | cytosol | - | - | - Closed in the default model.
Metabolism (Formation/Degradation) of ProHis | H2O + Prolyl-Histidine => histidine + proline | cytosol | - | - | - Closed in the default model.
Metabolism (Formation/Degradation) of ProHistyr | 2 H2O + Prolyl-Histidyl-Tyrosine => H+ + histidine + proline + tyrosine | cytosol | - | - | - Closed in the default model.
Metabolism (Formation/Degradation) of ProLeuArg | 2 H2O + Prolyl-Leucyl-Arginine => arginine + leucine + proline | cytosol | - | - | - Closed in the default model.
Metabolism (Formation/Degradation) of ProLysPro | 2 H2O + Prolyl-Lysyl-Proline => lysine + 2 proline | cytosol | - | - | - Closed in the default model.
Metabolism (Formation/Degradation) of ProPhe | H2O + Prolyl-Phenylalanine => phenylalanine + proline | cytosol | - | - | - Closed in the default model.
Metabolism (Formation/Degradation) of ProProArg | 2 H2O + Prolyl-Prolyl-Arginine => arginine + 2 proline | cytosol | - | - | - Closed in the default model.
Metabolism (Formation/Degradation) of ProProPro | 2 H2O + Prolyl-Prolyl-Proline => 3 proline | cytosol | - | - | - Closed in the default model.
Metabolism (Formation/Degradation) of ProTrpLys | 2 H2O + Prolyl-Tryptophanyl-Lysine => lysine + proline + tryptophan | cytosol | - | - | - Closed in the default model.
Metabolism (Formation/Degradation) of ProTrpThr | 2 H2O + Prolyl-Tryptophanyl-Threonine => proline + threonine + tryptophan | cytosol | - | - | - Closed in the default model.
Metabolism (Formation/Degradation) of ProValGln | 2 H2O + Prolyl-Valyl-Glutamine => glutamine + proline + valine | cytosol | - | - | - Closed in the default model.
Metabolism (Formation/Degradation) of SerArgAla | 2 H2O + Seryl-Arginyl-Alanine => alanine + arginine + serine | cytosol | - | - | - Closed in the default model.
Metabolism (Formation/Degradation) of SerArgTrp | 2 H2O + Seryl-Arginyl-Tryptophan => arginine + serine + tryptophan | cytosol | - | - | - Closed in the default model.
Metabolism (Formation/Degradation) of SerCysArg | 2 H2O + Seryl-Cysteinyl-Arginine => arginine + cysteine + serine | cytosol | - | - | - Closed in the default model.
Metabolism (Formation/Degradation) of SerGlyGlu | 2 H2O + Seryl-Glycyl-Glutamate => glutamate + glycine + serine | cytosol | - | - | - Closed in the default model.
Metabolism (Formation/Degradation) of SerLysHis | 2 H2O + Seryl-Lysyl-Histidine => histidine + lysine + serine | cytosol | - | - | - Closed in the default model.
Metabolism (Formation/Degradation) of SerPheLys | 2 H2O + Seryl-Phenylalanyl-Lysine => lysine + phenylalanine + serine | cytosol | - | - | - Closed in the default model.
Metabolism (Formation/Degradation) of SerTrpHis | 2 H2O + Seryl-Tryptophanyl-Histidine => histidine + serine + tryptophan | cytosol | - | - | - Closed in the default model.
Metabolism (Formation/Degradation) of ThrArgtyr | 2 H2O + Threonyl-Arginyl-Tyrosine => arginine + threonine + tyrosine | cytosol | - | - | - Closed in the default model.
Metabolism (Formation/Degradation) of ThrAsntyr | 2 H2O + Threonyl-Asparaginyl-Tyrosine => asparagine + threonine + tyrosine | cytosol | - | - | - Closed in the default model.
Metabolism (Formation/Degradation) of ThrGlnGlu | 2 H2O + Threonyl-Glutaminyl-Glutamate => glutamate + glutamine + threonine | cytosol | - | - | - Closed in the default model.
Metabolism (Formation/Degradation) of ThrGlntyr | 2 H2O + Threonyl-Glutaminyl-Tyrosine => glutamine + threonine + tyrosine | cytosol | - | - | - Closed in the default model.
Metabolism (Formation/Degradation) of ThrHisHis | 2 H2O + Threonyl-Histidinyl-Histidine => 2 histidine + threonine | cytosol | - | - | - Closed in the default model.
Metabolism (Formation/Degradation) of ThrIleArg | 2 H2O + Threonyl-Isoleucyl-Arginine => arginine + isoleucine + threonine | cytosol | - | - | - Closed in the default model.
Metabolism (Formation/Degradation) of ThrMetArg | 2 H2O + Threonyl-Methionyl-Arginine => arginine + methionine + threonine | cytosol | - | - | - Closed in the default model.
Metabolism (Formation/Degradation) of ThrPheArg | 2 H2O + Threonyl-Phenylalanyl-Arginine => arginine + phenylalanine + threonine | cytosol | - | - | - Closed in the default model.
Metabolism (Formation/Degradation) of ThrSerArg | 2 H2O + Threonyl-Seryl-Arginine => arginine + serine + threonine | cytosol | - | - | - Closed in the default model.
Metabolism (Formation/Degradation) of ThrThrArg | 2 H2O + Threonyl-Threonyl-Arginine => arginine + 2 threonine | cytosol | - | - | - Closed in the default model.
Metabolism (Formation/Degradation) of ThrtyrMet | 2 H2O + Threonyl-Tyrosyl-Methionine => methionine + threonine + tyrosine | cytosol | - | - | - Closed in the default model.
Metabolism (Formation/Degradation) of TrpAlaPro | 2 H2O + Tryptophanyl-Alanyl-Proline => alanine + proline + tryptophan | cytosol | - | - | - Closed in the default model.
Metabolism (Formation/Degradation) of TrpArgAla | 2 H2O + Tryptophanyl-Arginyl-Alanine => alanine + arginine + tryptophan | cytosol | - | - | - Closed in the default model.
Metabolism (Formation/Degradation) of TrpAspAsp | 2 H2O + Tryptophanyl-Aspartyl-Aspartate => 2 aspartate + tryptophan | cytosol | - | - | - Closed in the default model.
Metabolism (Formation/Degradation) of TrpGlnGln | 2 H2O + Tryptophanyl-Glutaminyl-Glutamine => 2 glutamine + tryptophan | cytosol | - | - | - Closed in the default model.
Metabolism (Formation/Degradation) of TrpGluGly | 2 H2O + Tryptophanyl-Glutamyl-Glycine => glutamate + glycine + tryptophan | cytosol | - | - | - Closed in the default model.
Metabolism (Formation/Degradation) of TrpGluLeu | 2 H2O + Tryptophanyl-Glutamyl-Leucine => glutamate + leucine + tryptophan | cytosol | - | - | - Closed in the default model.
Metabolism (Formation/Degradation) of TrpGluPro | 2 H2O + Tryptophanyl-Glutamyl-Proline => glutamate + proline + tryptophan | cytosol | - | - | - Closed in the default model.
Metabolism (Formation/Degradation) of TrpGlutyr | 2 H2O + Tryptophanyl-Glutamyl-Tyrosine => glutamate + tryptophan + tyrosine | cytosol | - | - | - Closed in the default model.
Metabolism (Formation/Degradation) of TrpGlyVal | 2 H2O + Tryptophanyl-Glycyl-Valine => glycine + tryptophan + valine | cytosol | - | - | - Closed in the default model.
Metabolism (Formation/Degradation) of TrpHisMet | 2 H2O + Tryptophanyl-Histidyl-Methionine => histidine + methionine + tryptophan | cytosol | - | - | - Closed in the default model.
Metabolism (Formation/Degradation) of TrpIleLys | 2 H2O + Tryptophanyl-Isoleucyl-Lysine => isoleucine + lysine + tryptophan | cytosol | - | - | - Closed in the default model.
Metabolism (Formation/Degradation) of TrpIleTrp | 2 H2O + Tryptophanyl-Isoleucyl-Tryptophan => isoleucine + 2 tryptophan | cytosol | - | - | - Closed in the default model.
Metabolism (Formation/Degradation) of TrpLeuVal | 2 H2O + Tryptophanyl-Leucyl-Valine => leucine + tryptophan + valine | cytosol | - | - | - Closed in the default model.
Metabolism (Formation/Degradation) of TrpLys | H2O + Tryptophanyl-Lysine => lysine + tryptophan | cytosol | - | - | - Closed in the default model.
Metabolism (Formation/Degradation) of TrpMetArg | 2 H2O + Tryptophanyl-Methionyl-Arginine => arginine + methionine + tryptophan | cytosol | - | - | - Closed in the default model.
Metabolism (Formation/Degradation) of TrpMetVal | 2 H2O + Tryptophanyl-Methionyl-Valine => methionine + tryptophan + valine | cytosol | - | - | - Closed in the default model.
Metabolism (Formation/Degradation) of TrpPhe | H2O + Tryptophanyl-Phenylalanine => phenylalanine + tryptophan | cytosol | - | - | - Closed in the default model.
Metabolism (Formation/Degradation) of TrpProLeu | 2 H2O + Tryptophanyl-Prolyl-Leucine => leucine + proline + tryptophan | cytosol | - | - | - Closed in the default model.
Metabolism (Formation/Degradation) of TrpProVal | 2 H2O + Tryptophanyl-Prolyl-Valine => proline + tryptophan + valine | cytosol | - | - | - Closed in the default model.
Metabolism (Formation/Degradation) of TrpSertyr | 2 H2O + Tryptophanyl-Seryl-Tyrosine => serine + tryptophan + tyrosine | cytosol | - | - | - Closed in the default model.
Metabolism (Formation/Degradation) of TrpThrGlu | 2 H2O + Tryptophanyl-Threonyl-Glutamate => glutamate + threonine + tryptophan | cytosol | - | - | - Closed in the default model.
Metabolism (Formation/Degradation) of TrpThrIle | 2 H2O + Tryptophanyl-Threonyl-Isoleucine => isoleucine + threonine + tryptophan | cytosol | - | - | - Closed in the default model.
Metabolism (Formation/Degradation) of TrpThrtyr | 2 H2O + Tryptophanyl-Threonyl-Tyrosine => threonine + tryptophan + tyrosine | cytosol | - | - | - Closed in the default model.
Metabolism (Formation/Degradation) of TrptyrGln | 2 H2O + Tryptophanyl-Tyrosyl-Glutamine => glutamine + tryptophan + tyrosine | cytosol | - | - | - Closed in the default model.
Metabolism (Formation/Degradation) of Trptyrtyr | 2 H2O + Tryptophanyl-Tyrosyl-Tyrosine => tryptophan + 2 tyrosine | cytosol | - | - | - Closed in the default model.
Metabolism (Formation/Degradation) of TrpValAsp | 2 H2O + Tryptophanyl-Valyl-Aspartate => aspartate + tryptophan + valine | cytosol | - | - | - Closed in the default model.
Metabolism (Formation/Degradation) of TyrAla | H2O + Tyrosyl-Alanine => alanine + tyrosine | cytosol | - | - | - Closed in the default model.
Metabolism (Formation/Degradation) of TyrAlaPhe | 2 H2O + Tyrosyl-Alaninyl-Phenylalanine => alanine + phenylalanine + tyrosine | cytosol | - | - | - Closed in the default model.
Metabolism (Formation/Degradation) of TyrArgGlu | 2 H2O + Tyrosyl-Arginyl-Glutamate => arginine + glutamate + tyrosine | cytosol | - | - | - Closed in the default model.
Metabolism (Formation/Degradation) of TyrArgSer | 2 H2O + Tyrosyl-Arginyl-Serine => arginine + serine + tyrosine | cytosol | - | - | - Closed in the default model.
Metabolism (Formation/Degradation) of TyrAspArg | 2 H2O + Tyrosyl-Aspartyl-Arginine => arginine + aspartate + tyrosine | cytosol | - | - | - Closed in the default model.
Metabolism (Formation/Degradation) of TyrCysGly | 2 H2O + Tyrosyl-Cysteinyl-Glycine => cysteine + glycine + tyrosine | cytosol | - | - | - Closed in the default model.
Metabolism (Formation/Degradation) of TyrCysThr | 2 H2O + Tyrosyl-Cysteinyl-Threonine => cysteine + threonine + tyrosine | cytosol | - | - | - Closed in the default model.
Metabolism (Formation/Degradation) of TyrGlu | H2O + Tyrosyl-Glutamate => glutamate + tyrosine | cytosol | - | - | - Closed in the default model.
Metabolism (Formation/Degradation) of TyrLeuArg | 2 H2O + Tyrosyl-Leucyl-Arginine => arginine + leucine + tyrosine | cytosol | - | - | - Closed in the default model.
Metabolism (Formation/Degradation) of TyrPhetyr | 2 H2O + Tyrosyl-Phenylalanyl-Tyrosine => phenylalanine + 2 tyrosine | cytosol | - | - | - Closed in the default model.
Metabolism (Formation/Degradation) of TyrThr | H2O + Tyrosyl-Threonine => threonine + tyrosine | cytosol | - | - | - Closed in the default model.
Metabolism (Formation/Degradation) of TyrTrpPhe | 2 H2O + Tyrosyl-Tryptophanyl-Phenylalanine => phenylalanine + tryptophan + tyrosine | cytosol | - | - | - Closed in the default model.
Metabolism (Formation/Degradation) of Tyrtyr | H2O + Tyrosyl-Tyrosine => 2 tyrosine | cytosol | - | - | - Closed in the default model.
Metabolism (Formation/Degradation) of TyrValMet | 2 H2O + Tyrosyl-Valyl-Methionine => methionine + tyrosine + valine | cytosol | - | - | - Closed in the default model.
Metabolism (Formation/Degradation) of ValArgGly | 2 H2O + Valyl-Arginyl-Glycine => arginine + glycine + valine | cytosol | - | - | - Closed in the default model.
Metabolism (Formation/Degradation) of ValHisAsn | 2 H2O + Valyl-Histidyl-Asparagine => asparagine + histidine + valine | cytosol | - | - | - Closed in the default model.
Metabolism (Formation/Degradation) of ValLeuPhe | 2 H2O + Valyl-Leucyl-Phenylalanine => leucine + phenylalanine + valine | cytosol | - | - | - Closed in the default model.
Metabolism (Formation/Degradation) of ValLystyr | 2 H2O + Valyl-Lysyl-Tyrosine => lysine + tyrosine + valine | cytosol | - | - | - Closed in the default model.
Metabolism (Formation/Degradation) of ValPheArg | 2 H2O + Valyl-Phenylalanyl-Arginine => arginine + phenylalanine + valine | cytosol | - | - | - Closed in the default model.
Metabolism (Formation/Degradation) of ValProTrp | 2 H2O + Valyl-Prolyl-Tryptophan => proline + tryptophan + valine | cytosol | - | - | - Closed in the default model.
Metabolism (Formation/Degradation) of ValSerArg | 2 H2O + Valyl-Seryl-Arginine => arginine + serine + valine | cytosol | - | - | - Closed in the default model.
Metabolism (Formation/Degradation) of ValTrpPhe | 2 H2O + Valyl-Tryptophanyl-Phenylalanine => phenylalanine + tryptophan + valine | cytosol | - | - | - Closed in the default model.
Metabolism (Formation/Degradation) of ValTrpVal | 2 H2O + Valyl-Tryptophanyl-Valine => tryptophan + 2 valine | cytosol | - | - | - Closed in the default model.
Metabolism (Formation/Degradation) of ValVal | H2O + Valyl-Valine => 2 valine | cytosol | - | - | - Closed in the default model.
Metabolism (Formation/Degradation) of TrpGlyAsp | 2 H2O + Tryptophanyl-Glycyl-Aspartate => aspartate + glycine + tryptophan | cytosol | - | - | - Closed in the default model.